One subsystem of Path2Models BMID000000142007, a genome-scale metabolic model of Propionibacterium acnes TypeIA2 P.acn31: 3 reactions and 4 genes.
The model assigns no subsystems; reactions are grouped by the KEGG pathway of their KEGG reaction, so a group may be only a fragment of its pathway. Arrows are two-way because the pipeline did not curate directions.

1. 4-(2-Aminoethyl)-1,2-benzenediol:oxygen oxidoreductase(deaminating)(flavin-containing), EC 1.4.3.21, 1.4.3.4, 1.4.3.6, 1.4.9.2
   H2O + dopamine + dioxygen ⇌ 3,4-dihydroxyphenylacetaldehyde + NH4(+) + hydrogen peroxide  (intracellular)
   Genes: TIA2EST36_01285

2. L-Tyrosine:oxygen oxidoreductase (deaminating), EC 1.4.3.2
   H(+) + H2O + dioxygen + L-tyrosine zwitterion ⇌ H(+) + NH4(+) + 3-(4-hydroxyphenyl)pyruvate + hydrogen peroxide  (intracellular)
   Genes: TIA2EST36_00165 or TIA2EST36_05695

3. L-tyrosine:2-oxoglutarate aminotransferase, EC 2.6.1.1, 2.6.1.5, 2.6.1.57, 2.6.1.9
   2-oxoglutarate + L-tyrosine zwitterion ⇌ 3-(4-hydroxyphenyl)pyruvate + L-glutamate  (intracellular)
   Genes: TIA2EST36_00165 or TIA2EST36_05695 or MetaCyc_GJUU_2283_MONOMER

Genes: TIA2EST36_01285, TIA2EST36_00165, TIA2EST36_05695, MetaCyc_GJUU_2283_MONOMER

Subsystem: Isoquinoline alkaloid biosynthesis